D-Glutamine and D-glutamate metabolism in an organism or community that the file does not name
Subsystem of Bacteroides_SEED_model (zimmmermann-kogadeeva-group/GEMsembler), a genome-scale metabolic model of an organism or community that the file does not name. It holds 4 reactions and 3 genes.
The model file names no subsystems; reactions are grouped by the subsystem or pathway that their identifiers have in BiGG, VMH, KEGG or MetaCyc, so a group may be only a fragment of its pathway.

1. glutamate racemase, EC 5.1.1.3
   L-Glutamate <-> D-Glutamate  (cytosol_0)
   Genes: WP_005825152.1 or WP_005827555.1

2. D glutamate hydro lyase cyclizing 5 oxo D proline forming, EC 4.2.1.48
   D-Glutamate <-> H2O + 5-Oxo-D-proline  (cytosol_0)
   Genes: WP_005830004.1

3. UDP-N-acetylmuramoyl-L-alanine:D-glutamate ligase(ADP-forming), EC 6.3.2.9
   UDP-N-acetylmuramoyl-L-alanine + D-Glutamate + ATP -> Phosphate + ADP + UDP-N-acetylmuramoyl-L-alanyl-D-glutamate + H+  (cytosol_0)
   Genes: unknown gene

4. UDP-N-acetylmuramate:L-alanine ligase (ADP-forming), EC 6.3.2.8
   L-Alanine + ATP + UDP-MurNAc -> H+ + Phosphate + UDP-N-acetylmuramoyl-L-alanine + ADP  (cytosol_0)
   Genes: unknown gene